AGORA2 Helicobacter pylori Hp H 45: Flavonoid, isoflavonoid, and polyphenol metabolism
Organism: Helicobacter pylori Hp H 45
13 reactions and 8 genes.
Reactions are grouped by the subsystem they have in other AGORA2 strains.

reaction | equation | compartment | EC | gene rule | PMID
Gamma-Coniceine reductase | gamma-Coniceine + NADPH <-> Coniine + NADP+ | cytoplasm | - | WP_001169338.1 | -
hydroxycinnamoyl-CoA:anthocyanidin 3,5-diglucoside 5-O-glucoside-6-O-hydroxycinnamoyltransferase | Caffeoyl-CoA + Pelargonidin 3,5-di-beta-D-glucoside <-> CoA + H+ + Pelargonidin 3-glucoside 5-caffeoylglucoside | cytoplasm | - | AYS09_RS03560 | -
hydroxycinnamoyl-CoA:anthocyanidin 3,5-diglucoside 5-O-glucoside-6-O-hydroxycinnamoyltransferase | Caffeoyl-CoA + Delphinidin 3,5-diglucoside <-> CoA + Delphinidin 3-glucoside 5-caffoyl-glucoside + H+ | cytoplasm | - | AYS09_RS03560 | -
hydroxycinnamoyl-CoA:anthocyanidin 3,5-diglucoside 5-O-glucoside-6-O-hydroxycinnamoyltransferase | 4-coumaroyl-CoA(4-) + Pelargonidin 3,5-di-beta-D-glucoside <-> Pelargonidin 3-O-beta-D-glucoside 5-O-(6-coumaroyl-beta-D-glucoside) + CoA | cytoplasm | - | AYS09_RS03560 | -
hydroxycinnamoyl-CoA:anthocyanidin 3,5-diglucoside 5-O-glucoside-6-O-hydroxycinnamoyltransferase | 4-coumaroyl-CoA(4-) + Delphinidin 3,5-diglucoside <-> Delphinidin 3-O-beta-D-glucoside 5-O-(6-coumaroyl-beta-D-glucoside) + CoA | cytoplasm | - | AYS09_RS03560 | -
hydroxycinnamoyl-CoA:anthocyanidin 3,5-diglucoside 5-O-glucoside-6-O-hydroxycinnamoyltransferase | Caffeoyl-CoA + Cyanin <-> Cyanidin 3-glucoside 5-caffeoylglucoside + CoA + H+ | cytoplasm | - | AYS09_RS03560 | -
hydroxycinnamoyl-CoA:anthocyanidin 3,5-diglucoside 5-O-glucoside-6-O-hydroxycinnamoyltransferase | 4-coumaroyl-CoA(4-) + Cyanin <-> Cyanidin 3-O-beta-D-glucoside 5-O-(6-coumaroyl-beta-D-glucoside) + CoA | cytoplasm | - | AYS09_RS03560 | -
Malonyl-CoA:anthranilate N-malonyltransferase | anthranilate + Malonyl-CoA <-> CoA + N-Malonylanthranilate | cytoplasm | - | AYS09_RS03300 | -
S-adenosyl-L-methionine:16-methoxy-2,3-dihydro-3-hydroxytabersonine N-methyltransferase | 16-Methoxy-2,3-dihydro-3-hydroxytabersonine + S-Adenosyl-L-methionine <-> S-Adenosyl-L-homocysteine + Deacetoxyvindoline + H+ | cytoplasm | - | AYS09_RS01430 or WP_000062755.1 | -
S-Adenosyl-L-methionine:5,7,4-trihydroxyflavone 4-O-methyltransferase | S-Adenosyl-L-methionine + Apigenin <-> Acacetin + S-Adenosyl-L-homocysteine + H+ | cytoplasm | - | AYS09_RS01885 | -
(R)-mandelate:NAD+ 2-oxidoreductase | NAD+ + (R)-Mandelate <-> Benzoylformate + H+ + NADH | cytoplasm | - | AYS09_RS05225 or WP_000860958.1 | -
(R)-(+)-Citronellal:NAD+ Oxidoreductase | H2O + NAD+ + (R)-(+)-Citronellal <-> Citronellate + 2 H+ + NADH | cytoplasm | - | AYS09_RS05225 or WP_000860958.1 | -
(S)-(-)-Citronellal:NAD+ Oxidoreductase | H2O + NAD+ + (S)-3,7-Dimethyloct-6-enal <-> Citronellate + 2 H+ + NADH | cytoplasm | - | AYS09_RS05225 or WP_000860958.1 | -

Genes: WP_001169338.1, AYS09_RS03560, AYS09_RS03300, AYS09_RS01430, WP_000062755.1, AYS09_RS05225, WP_000860958.1, AYS09_RS01885